# Cardiolipin Biosynthesis CL(12:0/14:0/i-17:0/21:0) (PW191918)

Organism: Homo sapiens
Category: Metabolic

## Summary
Cardiolipin (CL) is an important component of the inner mitochondrial membrane where it constitutes about 20% of the total lipid composition. It is essential for the optimal function of numerous enzymes that are involved in mitochondrial energy metabolism (Wikipedia). Cardiolipin biosynthesis occurs mainly in the mitochondria, but there also exists an alternative synthesis route for CDP-diacylglycerol that takes place in the endoplasmic reticulum. This second route may supplement this pathway. All membrane-localized enzymes are coloured dark green in the image. First, dihydroxyacetone phosphate (or glycerone phosphate) from glycolysis is used by the cytosolic enzyme glycerol-3-phosphate dehydrogenase [NAD(+)] to synthesize sn-glycerol 3-phosphate. Second, the mitochondrial outer membrane enzyme glycerol-3-phosphate acyltransferase esterifies an acyl-group to the sn-1 position of sn-glycerol 3-phosphate to form 1-acyl-sn-glycerol 3-phosphate (lysophosphatidic acid or LPA). Third, the enzyme 1-acyl-sn-glycerol-3-phosphate acyltransferase converts LPA into phosphatidic acid (PA or 1,2-diacyl-sn-glycerol 3-phosphate) by esterifying an acyl-group to the sn-2 position of the glycerol backbone. PA is then transferred to the inner mitochondrial membrane to continue cardiolipin synthesis. Fourth, magnesium-dependent phosphatidate cytidylyltransferase catalyzes the conversion of PA into CDP-diacylglycerol. Fifth, CDP-diacylglycerol--glycerol-3-phosphate 3-phosphatidyltransferase synthesizes phosphatidylglycerophosphate (PGP). Sixth, phosphatidylglycerophosphatase and protein-tyrosine phosphatase dephosphorylates PGP to form phosphatidylglycerol (PG). Last, cardiolipin synthase catalyzes the synthesis of cardiolipin by transferring a phosphatidyl group from a second CDP-diacylglycerol to PG. It requires a divalent metal cation cofactor.

## References
PMID 16678169, PMID 21173190, PMID 22409430, PMID 16460752